Glyoxylate and dicarboxylate metabolism in Acidithiobacillus ferrivorans SS3
Subsystem of KBase model GCF_000214095.2, a genome-scale metabolic model of Acidithiobacillus ferrivorans SS3. It holds 4 reactions and 5 genes.
The model file names no subsystems; reactions are grouped by the subsystem or pathway that their identifiers have in BiGG, VMH, KEGG or MetaCyc, so a group may be only a fragment of its pathway.

1. hydrogen-peroxide:hydrogen-peroxide oxidoreductase (rxn00006_c0), EC 1.11.1.21, 1.11.1.6
   2 H2O2 → 2 H2O + O2  (cytosol)
   Genes: ACIFE_RS11635
   KEGG R00009

2. Formate:NAD+ oxidoreductase (rxn00371_c0), EC 1.17.1.9, 1.2.1.2
   NAD + Formate → NADH + CO2  (cytosol)
   Genes: ACIFE_RS10960 or ACIFE_RS10970
   KEGG R00519

3. 2-Phosphoglycolate phosphohydrolase (rxn00980_c0), EC 3.1.3.18
   H2O + 2-Phosphoglycolate → Phosphate + Glycolate  (cytosol)
   Genes: ACIFE_RS00885
   KEGG R01334

4. Glycolate:oxygen 2-oxidoreductase (rxn00333_c0), EC 1.1.3.15
   O2 + Glycolate → H2O2 + Glyoxalate  (cytosol)
   Genes: ACIFE_RS15410
   KEGG R00475